Inositol phosphate metabolism in Escherichia coli 2730350
Subsystem of AGORA2 Escherichia coli 2730350, a genome-scale metabolic model of Escherichia coli 2730350, version 2.01. It holds 9 reactions and 8 genes.

- Water + 1-phosphatidyl-1D-myo-inositol 3,4-bisphosphate(5-) -> 1-phosphatidyl-1D-myo-inositol 3-phosphate(3-) + hydrogenphosphate in the cytosol. 1-Phosphatidyl-1D-Myo-Inositol-3, 4-Bisphosphate 4-Phosphohydrolase (EC 3.1.3.66), encoded by EC2730350_RS22075.
- ATP + 1D-myo-inositol 1,4,5-trisphosphate(6-) -> ADP + proton + 1D-myo-inositol 1,3,4,5-tetrakisphosphate(8-) in the cytosol. Inositol-1, 4, 5-Trisphosphate 3-Kinase, encoded by WP_001391327.1 or EC2730350_RS04745.
- Water + 1D-myo-inositol 1-phosphate(2-) -> myo-inositol + hydrogenphosphate in the cytosol. Myo-Inositol 1-Phosphatase (EC 3.1.3.25), encoded by EC2730350_RS12835.
- Water + 1D-myo-Inositol 3,4-bisphosphate -> 1D-myo-inositol 3-phosphate(2-) + hydrogenphosphate in the cytosol. Inositol-3, 4-Bisphosphate 4-Phosphatase (EC 3.1.3.66), encoded by EC2730350_RS22075.
- Water + 1D-myo-inositol 3-phosphate(2-) -> myo-inositol + hydrogenphosphate in the cytosol. Myo-Inositol 3-Phosphatase (EC 3.1.3.25), encoded by EC2730350_RS12835.
- Water + 1D-myo-inositol 4-phosphate(2-) -> myo-inositol + hydrogenphosphate in the cytosol. Myo-Inositol 4-Phosphatase (EC 3.1.3.25), encoded by EC2730350_RS12835.
- Water + myo-inositol hexakisphosphate(12-) <-> myo-inositol 1,3,4,5,6-pentakisphosphate(10-) + hydrogenphosphate in the cytosol. myo-Inositol-hexakisphosphate 6-phosphohydrolase, encoded by EC2730350_RS23060 or WP_001132956.1.
- Water + 1-phosphatidyl-1D-myo-inositol 3,4,5-trisphosphate(7-) <-> phosphatidylinositol 4,5-bisphosphate + hydrogenphosphate in the cytosol. Phosphatidylinositol-3,4,5-trisphosphate 3-phosphohydrolase, encoded by WP_000491504.1.
- ATP + 1-phosphatidyl-1D-myo-inositol 4-phosphate(3-) <-> ADP + proton + phosphatidylinositol 4,5-bisphosphate in the cytosol. ATP:1-phosphatidyl-1D-myo-inositol-4-phosphate 5-phosphotransferase, encoded by WP_000818618.1.

Genes: EC2730350_RS22075, WP_001391327.1, EC2730350_RS04745, EC2730350_RS12835, EC2730350_RS23060, WP_001132956.1, WP_000491504.1, WP_000818618.1